Histidine metabolism in Saccharomyces cerevisiae
Subsystem of Saccharomyces cerevisiae-O-971.6734299392424 (SandraCastilloPriego/CarveFungi), a genome-scale metabolic model of Saccharomyces cerevisiae. It holds 10 reactions and 14 genes.
The model file names no subsystems; reactions are grouped by the subsystem or pathway that their identifiers have in BiGG, VMH, KEGG or MetaCyc, so a group may be only a fragment of its pathway.

reaction | equation | compartment | EC | gene rule | PMID
UF00490_M: Imidazole acetaldehyde:NAD+ oxidoreductase (1.2.1.3) | water + imidazole acetaldehyde + NAD(1-) => imidazol-4-ylacetate + 2 H+ + NADH(2-) | mitochondrion | 1.2.1.3 | NP_015019.1 or NP_010996.2 | -
UF01126_C: 1-(5-phospho-D-ribosyl)-ATP:diphosphate phospho-D-ribosyl-transferase (2.4.2.17) | ATP(4-) + 5-O-phosphonato-alpha-D-ribofuranosyl diphosphate(5-) => diphosphate(3-) + 1-(5-phospho-beta-D-ribosyl)-ATP(6-) | cytosol | 2.4.2.17 | NP_010975.3 | -
UF01834_C: Phosphoribosyl-ATP pyrophosphohydrolase (3.6.1.31) | water + 1-(5-phospho-beta-D-ribosyl)-ATP(6-) => H+ + diphosphate(3-) + 1-(5-phosphonato-beta-D-ribosyl)-5'-AMP(4-) | cytosol | 3.6.1.31 | NP_009900.2 | -
UF01799_C: 1-(5-phospho-D-ribosyl)-AMP 1.6-hydrolase (3.5.4.19) | water + 1-(5-phosphonato-beta-D-ribosyl)-5'-AMP(4-) => 1-(5-phospho-beta-D-ribosyl)-5-[(5-phospho-beta-D-ribosylamino)methylideneamino]imidazole-4-carboxamide(4-) | cytosol | 3.5.4.19 | NP_009900.2 | -
UF02165_C: N-(5'-phospho-D-ribosylformimino)-5-amino-1- (5''-phospho-D-ribosyl)-4-imidazolecarboxamide ketol-isomerase (5.3.1.16) | 1-(5-phospho-beta-D-ribosyl)-5-[(5-phospho-beta-D-ribosylamino)methylideneamino]imidazole-4-carboxamide(4-) => 5-[(5-phospho-1-deoxy-D-ribulos-1-ylimino)methylamino]-1-(5-phospho-beta-D-ribosyl)imidazole-4-carboxamide(4-) | cytosol | 5.3.1.16 | NP_012244.3 | -
UF01873_C: pyruvate decarboxylase for imidazole acetaldehyde, unclear reaction! (4.1.1.1) | H+ + 3-(imidazol-5-yl)pyruvate(1-) => carbon dioxide + imidazole acetaldehyde | cytosol | 4.1.1.1 | NP_010203.1 or NP_013145.1 or NP_013235.1 | -
UF00490_C: Imidazole acetaldehyde:NAD+ oxidoreductase (1.2.1.3) | water + imidazole acetaldehyde + NAD(1-) => imidazol-4-ylacetate + 2 H+ + NADH(2-) | cytosol | 1.2.1.3 | NP_013892.1 or NP_015264.1 or NP_013893.1 | -
UF02087_C: D-erythro-1-(Imidazol-4-yl)glycerol 3-phosphate hydro-lyase (4.2.1.19) | D-erythro-1-(imidazol-4-yl)glycerol 3-phosphate(2-) => water + 3-(imidazol-4-yl)-2-oxopropyl phosphate(2-) | cytosol | 4.2.1.19 | NP_014845.1 | -
UF01245_C: 5-Amino-2-oxopentanoate:2-oxoglutarate aminotransferase (2.6.1.9) | L-glutamate + 3-(imidazol-4-yl)-2-oxopropyl phosphate(2-) => 2-oxoglutarate + L-histidinol phosphate(1-) | cytosol | 2.6.1.9 | NP_012150.1 | -
UF01622_C: L-histidinol-phosphate phosphohydrolase (3.1.3.15) | water + L-histidinol phosphate(1-) => L-histidinol(1+) + hydrogenphosphate | cytosol | 3.1.3.15 | NP_116681.1 | -

Genes: NP_013892.1, NP_015264.1, NP_013893.1, NP_015019.1, NP_010996.2, NP_010975.3, NP_012150.1, NP_116681.1, NP_009900.2, NP_010203.1, NP_013145.1, NP_013235.1, NP_014845.1, NP_012244.3